Transport, ABC system in an organism or community that the file does not name
Subsystem of SRR9206339.asm1 (Gibbons-Lab/2021_microbiome_course_data), a genome-scale metabolic model of an organism or community that the file does not name. It holds 5 reactions and 5 genes.
The model file names no subsystems; reactions are grouped by the subsystem or pathway that their identifiers have in BiGG, VMH, KEGG or MetaCyc, so a group may be only a fragment of its pathway.

reaction | equation | compartment | EC | gene rule | PMID
L Alaninylglutamate  LalaLglu  transport via ABC system  periplasm | L-alanine-L-glutamate [periplasm] + ATP [cytosol] + H2O [cytosol] => L-alanine-L-glutamate [cytosol] + ADP [cytosol] + H+ [cytosol] + Phosphate [cytosol] | several | - | k141_22_28 | -
Carnosine transport via ABC system  periplasm | ATP [cytosol] + L-Carnosine [periplasm] + H2O [cytosol] => ADP [cytosol] + L-Carnosine [cytosol] + H+ [cytosol] + Phosphate [cytosol] | several | - | k141_22_28 | -
Phenylacetaldehyde transport via ABC system  periplasm | ATP [cytosol] + H2O [cytosol] + Phenylacetaldehyde [periplasm] => ADP [cytosol] + H+ [cytosol] + Phenylacetaldehyde [cytosol] + Phosphate [cytosol] | several | - | k141_29_35 | -
Urea transport via ABC system (periplasm) | ATP [cytosol] + H2O [cytosol] + Urea [periplasm] => ADP [cytosol] + H+ [cytosol] + Phosphate [cytosol] + Urea [cytosol] | several | - | (k141_44_87 and k141_57_26) or (k141_57_26 and k141_75_15) | -
Pentanesulfonate transport via ABC system  periplasm | ATP [cytosol] + H2O [cytosol] + Pentanesulfonate [periplasm] => ADP [cytosol] + H+ [cytosol] + Pentanesulfonate [cytosol] + Phosphate [cytosol] | several | - | k141_57_26 | -

Genes: k141_22_28, k141_29_35, k141_44_87, k141_57_26, k141_75_15